A KEGG organism pathway
Organism: Mycobacterium lacus (Prokaryotes > Bacteria > Actinomycetota > Mycobacterium)
Projected from a reference pathway through KEGG orthologs, so not all of it need apply to this organism.
Only part of this genome's gene assignments is listed here. (part 2 of 2)

## Further reactions
- Precorrin 2 <=> Sirohydrochlorin. Precorrin 2 + NAD+ <=> Sirohydrochlorin + NADH + H+ (R03947, EC 1.3.1.76). Catalysed by uroporphyrin-III C-methyltransferase / precorrin-2 dehydrogenase / sirohydrochlorin ferrochelatase: cysG.
- Isocitrate <=> Glyoxylate. Isocitrate <=> Succinate + Glyoxylate (R00479, EC 4.1.3.1). Catalysed by isocitrate/methylisocitrate lyase: aceA_1, aceA_2.
- 3-Phospho-D-glycerate <=> 3-Phosphonooxypyruvate. 3-Phospho-D-glycerate + NAD+ <=> 3-Phosphonooxypyruvate + NADH + H+ (R01513, EC 1.1.1.95). Catalysed by D-3-phosphoglycerate dehydrogenase / 2-oxoglutarate reductase: serA (MLAC_29280), serA2 (MLAC_34270).
- D-Fructose 6-phosphate <=> D-Fructose 1,6-bisphosphate. Diphosphate + D-Fructose 6-phosphate <=> Orthophosphate + D-Fructose 1,6-bisphosphate (R00764, EC 2.7.1.90). Catalysed by ATP-dependent phosphofructokinase / diphosphate-dependent phosphofructokinase: pfkA.
- D-Ribose 5-phosphate <=> 5-Phospho-alpha-D-ribose 1-diphosphate. ATP + D-Ribose 5-phosphate <=> AMP + 5-Phospho-alpha-D-ribose 1-diphosphate (R01049, EC 2.7.6.1). Catalysed by ribose-phosphate pyrophosphokinase: prs (MLAC_31360).
- L-Serine <=> O-Acetyl-L-serine. L-Serine + Acetyl-CoA <=> O-Acetyl-L-serine + CoA (R00586, EC 2.3.1.30). Catalysed by serine O-acetyltransferase: cysE (MLAC_24040).
- Hydrogen sulfide + O-Acetyl-L-serine <=> Acetate + L-Cysteine. O-Acetyl-L-serine + Hydrogen sulfide <=> L-Cysteine + Acetate (R00897, EC 2.5.1.47). Catalysed by cysteine synthase: cysK (MLAC_24030), MLAC_46120.
- L-Serine <=> 5,10-Methylenetetrahydromethanopterin. L-Serine + 5,6,7,8-Tetrahydromethanopterin <=> 5,10-Methylenetetrahydromethanopterin + Glycine + H2O (R09099, EC 2.1.2.1). Catalysed by glycine hydroxymethyltransferase: glyA1, glyA2.
- 2-Phospho-D-glycerate <=> 3-Phospho-D-glycerate (R01518, EC 5.4.2.11). Catalysed by 2,3-bisphosphoglycerate-dependent phosphoglycerate mutase: gpmA (MLAC_36660).
- alpha-D-Glucose 6-phosphate <=> beta-D-Fructose 6-phosphate (R02740, EC 5.3.1.9). Catalysed by glucose-6-phosphate isomerase: pgi.
- 4-Hydroxybenzoate <=> Phenol. 4-Hydroxybenzoate <=> Phenol + CO2 (R01238, EC 4.1.1.61). Catalysed by flavin prenyltransferase: MLAC_05420.
- 3,4-Dihydroxybenzoate <=> 3-Carboxy-cis,cis-muconate. 3,4-Dihydroxybenzoate + Oxygen <=> 3-Carboxy-cis,cis-muconate (R01631, EC 1.13.11.3). Catalysed by protocatechuate 3,4-dioxygenase, alpha subunit: pcaG (MLAC_25720); protocatechuate 3,4-dioxygenase, beta subunit: pcaH (MLAC_25730).
- S-(Hydroxymethyl)glutathione <=> S-Formylglutathione. S-(Hydroxymethyl)glutathione + NAD+ <=> S-Formylglutathione + NADH + H+ (R06983, EC 1.1.1.284). Catalysed by S-(hydroxymethyl)glutathione dehydrogenase / alcohol dehydrogenase: adhB (MLAC_00890).
- D-Gluconic acid <=> 6-Phospho-D-gluconate. ATP + D-Gluconic acid <=> ADP + 6-Phospho-D-gluconate (R01737, EC 2.7.1.12). Catalysed by gluconokinase: aroK_2 (MLAC_20200).
- L-Aspartate 4-semialdehyde <=> (2S,4S)-4-Hydroxy-2,3,4,5-tetrahydrodipicolinate. L-Aspartate 4-semialdehyde + Pyruvate <=> (2S,4S)-4-Hydroxy-2,3,4,5-tetrahydrodipicolinate + H2O (R10147, EC 4.3.3.7). Catalysed by 4-hydroxy-tetrahydrodipicolinate synthase: MLAC_10230, dapA (MLAC_26830).
- 3-Hydroxypimeloyl-CoA <=> 3-Oxopimeloyl-CoA. 3-Hydroxypimeloyl-CoA + NAD+ <=> 3-Oxopimeloyl-CoA + NADH + H+ (R05305, EC 1.1.1.35). Catalysed by 3-hydroxyacyl-CoA dehydrogenase / enoyl-CoA hydratase / 3-hydroxybutyryl-CoA epimerase: fadB.
- 3-Oxopimeloyl-CoA <=> Glutaryl-CoA. 3-Oxopimeloyl-CoA + CoA <=> Glutaryl-CoA + Acetyl-CoA (R05586, EC 2.3.1.16). Catalysed by acetyl-CoA acyltransferase: atoB, MLAC_02810, MLAC_07390, ltp1.
- Xanthine <=> Urate. Xanthine + NAD+ + H2O <=> Urate + NADH + H+ (R02103, EC 1.17.1.4). Catalysed by xanthine dehydrogenase YagR molybdenum-binding subunit: MLAC_16620; xanthine dehydrogenase YagS FAD-binding subunit: MLAC_16630; xanthine dehydrogenase YagT iron-sulfur-binding subunit: MLAC_16640.
- Urea <=> HCO3- + Ammonia. Urea + 2 H2O <=> HCO3- + 2 Ammonia (R13420, EC 3.5.1.5). Catalysed by urease subunit alpha: ureC (MLAC_17900); urease subunit beta: ureB (MLAC_17890); urease subunit gamma: ureA (MLAC_17880).
- Ammonia <=> L-Glutamine. ATP + L-Glutamate + Ammonia <=> ADP + Orthophosphate + L-Glutamine (R00253, EC 6.3.1.2). Catalysed by glutamine synthetase: glnA3 (MLAC_18330), glnA1 (MLAC_22300), glnA2 (MLAC_22340), glnA4 (MLAC_27950).
- Acrylic acid <=> Acrylamide. Acrylic acid + Ammonia <=> Acrylamide + H2O (R05551, EC 3.5.1.4). Catalysed by amidase: MLAC_01930, amiB2 (MLAC_08920), amiA2 (MLAC_24300), amiC (MLAC_28170), MLAC_35820.
- 3'-Phosphoadenylyl sulfate <=> Adenylyl sulfate. 3'-Phosphoadenylyl sulfate + H2O <=> Adenylyl sulfate + Orthophosphate (R00508, EC 3.1.3.7). Catalysed by 3'(2'), 5'-bisphosphate nucleotidase: MLAC_09380, cysQ (MLAC_21320); bifunctional oligoribonuclease and PAP phosphatase NrnA: nrnA (MLAC_27530).
- Sulfite <=> Sulfate. Sulfite + Oxygen + H2O <=> Sulfate + Hydrogen peroxide (R00533, EC 1.8.3.1). Catalysed by sulfite oxidase: MLAC_16930.
- O-Succinyl-L-homoserine + Hydrogen sulfide <=> L-Homocysteine + Succinate (R01288, EC 2.5.1.48, 2.5.1.-). Catalysed by cystathionine gamma-synthase: metB (MLAC_06400); O-succinylhomoserine sulfhydrylase: metZ (MLAC_37830).
- Methanethiol <=> Dimethyl sulfide. S-Adenosyl-L-methionine + Methanethiol <=> S-Adenosyl-L-homocysteine + Dimethyl sulfide (R11546, EC 2.1.1.334). Catalysed by methanethiol S-methyltransferase: MLAC_04730.
- Thiosulfate <=> Sulfite. Thiosulfate + Cyanide ion <=> Sulfite + Thiocyanate (R01931, EC 2.8.1.1). Catalysed by thiosulfate/3-mercaptopyruvate sulfurtransferase: cysA1 (MLAC_01570), sseB (MLAC_23110), sseA (MLAC_32460).
- D-Glucose 1-phosphate <=> UDP-glucose. UTP + D-Glucose 1-phosphate <=> Diphosphate + UDP-glucose (R00289, EC 2.7.7.9). Catalysed by UTP--glucose-1-phosphate uridylyltransferase: galU (MLAC_31710).
- UDP-glucose <=> UDP-glucuronate. UDP-glucose + H2O + 2 NAD+ <=> UDP-glucuronate + 2 NADH + 2 H+ (R00286, EC 1.1.1.22). Catalysed by UDPglucose 6-dehydrogenase: udgA (MLAC_38590).
- O-Phospho-L-serine <=> L-Serine. O-Phospho-L-serine + H2O <=> L-Serine + Orthophosphate (R00582, EC 3.1.3.3). Catalysed by phosphoserine phosphatase: serB2 (MLAC_29840).
- Ethanol <=> Acetaldehyde. Ethanol + NADP+ <=> Acetaldehyde + NADPH + H+ (R00746, EC 1.1.1.2). Catalysed by alcohol dehydrogenase (NADP+): adhC (MLAC_29920).
- Ethanol <=> Acetaldehyde. Ethanol + NAD+ <=> Acetaldehyde + NADH + H+ (R00754, EC 1.1.1.1). Catalysed by alcohol dehydrogenase: adh (MLAC_14040); S-(hydroxymethyl)glutathione dehydrogenase / alcohol dehydrogenase: adhB; alcohol dehydrogenase, propanol-preferring: adhA (MLAC_18020).
- D-Fructose 1-phosphate <=> Glycerone phosphate. D-Fructose 1-phosphate <=> Glycerone phosphate + D-Glyceraldehyde (R02568, EC 4.1.2.13). Catalysed by fructose-bisphosphate aldolase, class II: fba.
- alpha-D-Glucose <=> beta-D-Glucose (R01602, EC 5.1.3.3). Catalysed by aldose 1-epimerase: MLAC_38200.
- beta-D-Glucose <=> beta-D-Glucose 6-phosphate. ATP + beta-D-Glucose <=> ADP + beta-D-Glucose 6-phosphate (R01600, EC 2.7.1.2). Catalysed by glucokinase: MLAC_35240.
- beta-D-Glucose <=> beta-D-Glucose 6-phosphate. Polyphosphate + beta-D-Glucose <=> Polyphosphate + beta-D-Glucose 6-phosphate (R02187, EC 2.7.1.63). Catalysed by polyphosphate glucokinase: ppgK (MLAC_26320).
- alpha-D-Glucose <=> alpha-D-Glucose 6-phosphate. ATP + alpha-D-Glucose <=> ADP + alpha-D-Glucose 6-phosphate (R01786, EC 2.7.1.2). Catalysed by glucokinase: MLAC_35240.
- alpha-D-Glucose <=> alpha-D-Glucose 6-phosphate. Polyphosphate + alpha-D-Glucose <=> Polyphosphate + alpha-D-Glucose 6-phosphate (R02189, EC 2.7.1.63). Catalysed by polyphosphate glucokinase: ppgK.
- D-Glucose 1-phosphate <=> alpha-D-Glucose 6-phosphate (R00959, EC 5.4.2.2). Catalysed by phosphoglucomutase: pgmA (MLAC_30220).
- Butanal <=> Butanoyl-CoA. Butanal + CoA + NAD+ <=> Butanoyl-CoA + NADH + H+ (R01172, EC 1.2.1.10). Catalysed by acetaldehyde dehydrogenase: MLAC_00040, mhpF.
- Cholesterol <=> Cholest-4-en-3-one. Cholesterol + Oxygen <=> Cholest-4-en-3-one + Hydrogen peroxide (R01459, EC 1.1.3.6). Catalysed by cholesterol oxidase: choD (MLAC_33580), MLAC_47280.
- Cholest-4-en-3-one <=> Delta4-Dafachronic acid. Cholest-4-en-3-one + 6 Reduced ferredoxin + 6 H+ + 3 Oxygen <=> Delta4-Dafachronic acid + 6 Oxidized ferredoxin + 4 H2O (R11357, EC 1.14.15.29). Catalysed by cholest-4-en-3-one 26-monooxygenase: MLAC_18500, cyp125 (MLAC_47630).
- Delta4-Dafachronic acid <=> (25S)-3-Oxocholest-4-en-26-oyl-CoA. ATP + Delta4-Dafachronic acid + CoA <=> AMP + Diphosphate + (25S)-3-Oxocholest-4-en-26-oyl-CoA (R10770, EC 6.2.1.42). Catalysed by 3-oxocholest-4-en-26-oate---CoA ligase: fadD19 (MLAC_00270), MLAC_10260.
- (25S)-3-Oxocholest-4-en-26-oyl-CoA <=> 3-Oxocholest-4,24-dien-26-oyl-CoA. (25S)-3-Oxocholest-4-en-26-oyl-CoA + Acceptor <=> 3-Oxocholest-4,24-dien-26-oyl-CoA + Reduced acceptor (R13463, EC 1.3.99.-). Catalysed by 3-oxocholest-4-en-26-oyl-CoA dehydrogenase beta subunit: fadE27 (MLAC_00320).
- Cholest-4-en-3-one <=> (25R)-3-Oxocholest-4-en-26-oate. Cholest-4-en-3-one + 6 Reduced [2Fe-2S] ferredoxin + 3 Oxygen <=> (25R)-3-Oxocholest-4-en-26-oate + 6 Oxidized [2Fe-2S] ferredoxin + 4 H2O (R11361, EC 1.14.15.28). Catalysed by cholest-4-en-3-one 26-monooxygenase: cyp142 (MLAC_00250).
- (25R)-3-Oxocholest-4-en-26-oate <=> (25R)-3-Oxocholest-4-en-26-oyl-CoA. (25R)-3-Oxocholest-4-en-26-oate + ATP + CoA <=> (25R)-3-Oxocholest-4-en-26-oyl-CoA + AMP + Diphosphate (R13461, EC 6.2.1.42). Catalysed by 3-oxocholest-4-en-26-oate---CoA ligase: fadD19, MLAC_10260.
- Pyridoxamine <=> Pyridoxal. Pyridoxamine + H2O + Oxygen <=> Pyridoxal + Ammonia + Hydrogen peroxide (R01710, EC 1.4.3.5). Catalysed by pyridoxamine 5'-phosphate oxidase: pdxH (MLAC_03810).
- Pyridoxine <=> Pyridoxal. Pyridoxine + Oxygen <=> Pyridoxal + Hydrogen peroxide (R01711, EC 1.4.3.5). Catalysed by pyridoxamine 5'-phosphate oxidase: pdxH.
- L-Homoserine <=> O-Phospho-L-homoserine. ATP + L-Homoserine <=> ADP + O-Phospho-L-homoserine (R01771, EC 2.7.1.39). Catalysed by homoserine kinase: thrB (MLAC_09640).
- O-Phospho-L-homoserine <=> L-Threonine. O-Phospho-L-homoserine + H2O <=> L-Threonine + Orthophosphate (R01466, EC 4.2.3.1). Catalysed by threonine synthase: thrC (MLAC_09630).
- L-Homoserine <=> L-Aspartate 4-semialdehyde. L-Homoserine + NAD+ <=> L-Aspartate 4-semialdehyde + NADH + H+ (R01773, EC 1.1.1.3). Catalysed by homoserine dehydrogenase: hom (MLAC_09620).
- L-Homoserine <=> L-Aspartate 4-semialdehyde. L-Homoserine + NADP+ <=> L-Aspartate 4-semialdehyde + NADPH + H+ (R01775, EC 1.1.1.3). Catalysed by homoserine dehydrogenase: hom.
- L-Homoserine <=> O-Succinyl-L-homoserine. Succinyl-CoA + L-Homoserine <=> CoA + O-Succinyl-L-homoserine (R01777, EC 2.3.1.46). Catalysed by homoserine O-acetyltransferase/O-succinyltransferase: metX (MLAC_33090).
- Androstenedione <=> Androsta-1,4-diene-3,17-dione. Androstenedione + Acceptor <=> Androsta-1,4-diene-3,17-dione + Reduced acceptor (R09884, EC 1.3.99.4). Catalysed by 3-oxosteroid 1-dehydrogenase: MLAC_02380, MLAC_47770.
- Androsta-1,4-diene-3,17-dione <=> 9alpha-Hydroxyandrosta-1,4-diene-3,17-dione. Androsta-1,4-diene-3,17-dione + 2 Reduced ferredoxin + 2 H+ + Oxygen <=> 9alpha-Hydroxyandrosta-1,4-diene-3,17-dione + 2 Oxidized ferredoxin + H2O (R09860, EC 1.14.15.30). Catalysed by 3-ketosteroid 9alpha-monooxygenase subunit A: kshA_1 (MLAC_00150), kshA_2 (MLAC_47870); 3-ketosteroid 9alpha-monooxygenase subunit B: hmp (MLAC_47210).
- 3-Hydroxy-9,10-secoandrosta-1,3,5(10)-triene-9,17-dione <=> 3,4-Dihydroxy-9,10-secoandrosta-1,3,5(10)-triene-9,17-dione. 3-Hydroxy-9,10-secoandrosta-1,3,5(10)-triene-9,17-dione + Reduced FMN + Oxygen <=> 3,4-Dihydroxy-9,10-secoandrosta-1,3,5(10)-triene-9,17-dione + FMN + H2O (R09819, EC 1.14.14.12). Catalysed by 3-hydroxy-9,10-secoandrosta-1,3,5(10)-triene-9,17-dione monooxygenase: MLAC_47220.
- 3,4-Dihydroxy-9,10-secoandrosta-1,3,5(10)-triene-9,17-dione <=> 3-Hydroxy-5,9,17-trioxo-4,5:9,10-disecoandrosta-1(10),2-dien-4-oate. 3,4-Dihydroxy-9,10-secoandrosta-1,3,5(10)-triene-9,17-dione + Oxygen <=> 3-Hydroxy-5,9,17-trioxo-4,5:9,10-disecoandrosta-1(10),2-dien-4-oate (R04597, EC 1.13.11.25). Catalysed by 3,4-dihydroxy-9,10-secoandrosta-1,3,5(10)-triene-9,17-dione 4,5-dioxygenase: hsaC (MLAC_47240).
- Links 3-Hydroxy-5,9,17-trioxo-4,5:9,10-disecoandrosta-1(10),2-dien-4-oate and 3-[(3aS,4S,7aS)-7a-Methyl-1,5-dioxo-octahydro-1H-inden-4-yl]propanoate. 3-Hydroxy-5,9,17-trioxo-4,5:9,10-disecoandrosta-1(10),2-dien-4-oate + H2O <=> 3-[(3aS,4S,7aS)-7a-Methyl-1,5-dioxo-octahydro-1H-inden-4-yl]propanoate + (2Z,4Z)-2-Hydroxyhexa-2,4-dienoate (R09883, EC 3.7.1.17). Catalysed by 4,5:9,10-diseco-3-hydroxy-5,9,17-trioxoandrosta-1(10),2-diene-4-oate hydrolase: bphD (MLAC_47230).
- 3-[(3aS,4S,7aS)-7a-Methyl-1,5-dioxo-octahydro-1H-inden-4-yl]propanoate <=> 3-[(3aS,4S,7aS)-7a-Methyl-1,5-dioxo-octahydro-1H-inden-4-yl]propanoyl-CoA. ATP + 3-[(3aS,4S,7aS)-7a-Methyl-1,5-dioxo-octahydro-1H-inden-4-yl]propanoate + CoA <=> AMP + Diphosphate + 3-[(3aS,4S,7aS)-7a-Methyl-1,5-dioxo-octahydro-1H-inden-4-yl]propanoyl-CoA (R10769, EC 6.2.1.41). Catalysed by HIP---CoA ligase: fadD3 (MLAC_47430).
- N-Succinyl-LL-2,6-diaminoheptanedioate <=> LL-2,6-Diaminoheptanedioate. N-Succinyl-LL-2,6-diaminoheptanedioate + H2O <=> Succinate + LL-2,6-Diaminoheptanedioate (R02734, EC 3.5.1.18). Catalysed by succinyl-diaminopimelate desuccinylase: dapE (MLAC_08320).
- LL-2,6-Diaminoheptanedioate <=> meso-2,6-Diaminoheptanedioate (R02735, EC 5.1.1.7). Catalysed by diaminopimelate epimerase: dapF (MLAC_26580).
- meso-2,6-Diaminoheptanedioate <=> L-Lysine. meso-2,6-Diaminoheptanedioate <=> L-Lysine + CO2 (R00451, EC 4.1.1.20). Catalysed by diaminopimelate decarboxylase: MLAC_02500, lysA (MLAC_09610).
- L-Fuculose 1-phosphate <=> (S)-Lactaldehyde + Glycerone phosphate. L-Fuculose 1-phosphate <=> Glycerone phosphate + (S)-Lactaldehyde (R02262, EC 4.1.2.17). Catalysed by L-fuculose-phosphate aldolase: fucA (MLAC_34280).
- 2-Carboxy-2,5-dihydro-5-oxofuran-2-acetate <=> 3-Carboxy-cis,cis-muconate (R03307, EC 5.5.1.2). Catalysed by 3-carboxy-cis,cis-muconate cycloisomerase: pcaB (MLAC_25710).
- 2-Carboxy-2,5-dihydro-5-oxofuran-2-acetate <=> 2-Oxo-2,3-dihydrofuran-5-acetate. 2-Carboxy-2,5-dihydro-5-oxofuran-2-acetate <=> 2-Oxo-2,3-dihydrofuran-5-acetate + CO2 (R03470, EC 4.1.1.44). Catalysed by 4-carboxymuconolactone decarboxylase: MLAC_00990.
- D-Allose 6-phosphate <=> D-Allulose 6-phosphate (R09030, EC 5.3.1.6). Catalysed by ribose 5-phosphate isomerase B: rpiB.
- 7-Methyl-3-oxo-6-octenoyl-CoA <=> 5-Methylhex-4-enoyl-CoA + Acetyl-CoA. 7-Methyl-3-oxo-6-octenoyl-CoA + CoA <=> 5-Methylhex-4-enoyl-CoA + Acetyl-CoA (R08091, EC 2.3.1.16). Catalysed by acetyl-CoA acyltransferase: atoB, MLAC_02810, MLAC_07390, ltp1.
- (2E)-5-Methylhexa-2,4-dienoyl-CoA <=> 3-Hydroxy-5-methylhex-4-enoyl-CoA. (2E)-5-Methylhexa-2,4-dienoyl-CoA + H2O <=> 3-Hydroxy-5-methylhex-4-enoyl-CoA (R08093, EC 4.2.1.17). Catalysed by enoyl-CoA hydratase: echA8, echA12, echA14, echA17; 3-hydroxyacyl-CoA dehydrogenase / enoyl-CoA hydratase / 3-hydroxybutyryl-CoA epimerase: fadB.
- 3-Hydroxy-5-methylhex-4-enoyl-CoA <=> 5-Methyl-3-oxo-4-hexenoyl-CoA. 3-Hydroxy-5-methylhex-4-enoyl-CoA + NAD+ <=> 5-Methyl-3-oxo-4-hexenoyl-CoA + NADH + H+ (R08094, EC 1.1.1.35). Catalysed by 3-hydroxyacyl-CoA dehydrogenase / enoyl-CoA hydratase / 3-hydroxybutyryl-CoA epimerase: fadB.
- 5-Methyl-3-oxo-4-hexenoyl-CoA <=> 3-Methylcrotonyl-CoA. 5-Methyl-3-oxo-4-hexenoyl-CoA + CoA <=> 3-Methylcrotonyl-CoA + Acetyl-CoA (R08095, EC 2.3.1.16). Catalysed by acetyl-CoA acyltransferase: atoB, MLAC_02810, MLAC_07390, ltp1.
- O-Phospho-L-serine <=> 3-Phosphonooxypyruvate. O-Phospho-L-serine + 2-Oxoglutarate <=> 3-Phosphonooxypyruvate + L-Glutamate (R04173, EC 2.6.1.52). Catalysed by phosphoserine aminotransferase: serC (MLAC_03760).
- 2,3,4,5-Tetrahydrodipicolinate <=> (2S,4S)-4-Hydroxy-2,3,4,5-tetrahydrodipicolinate. 2,3,4,5-Tetrahydrodipicolinate + NAD+ + H2O <=> (2S,4S)-4-Hydroxy-2,3,4,5-tetrahydrodipicolinate + NADH + H+ (R04198, EC 1.17.1.8). Catalysed by 4-hydroxy-tetrahydrodipicolinate reductase: dapB_3 (MLAC_27040).
- 2,3,4,5-Tetrahydrodipicolinate <=> (2S,4S)-4-Hydroxy-2,3,4,5-tetrahydrodipicolinate. 2,3,4,5-Tetrahydrodipicolinate + NADP+ + H2O <=> (2S,4S)-4-Hydroxy-2,3,4,5-tetrahydrodipicolinate + NADPH + H+ (R04199, EC 1.17.1.8). Catalysed by 4-hydroxy-tetrahydrodipicolinate reductase: dapB_3.
- Protoanemonin <=> cis-Acetylacrylate. Protoanemonin + H2O <=> cis-Acetylacrylate (R05510, EC 3.1.1.45). Catalysed by carboxymethylenebutenolidase: MLAC_20450, MLAC_26910.
- 2,3,4,5-Tetrahydrodipicolinate <=> N-Succinyl-2-L-amino-6-oxoheptanedioate. Succinyl-CoA + 2,3,4,5-Tetrahydrodipicolinate + H2O <=> CoA + N-Succinyl-2-L-amino-6-oxoheptanedioate (R04365, EC 2.3.1.117). Catalysed by 2,3,4,5-tetrahydropyridine-2,6-dicarboxylate N-succinyltransferase: dapD (MLAC_08290).
- N-Succinyl-LL-2,6-diaminoheptanedioate <=> N-Succinyl-2-L-amino-6-oxoheptanedioate. N-Succinyl-LL-2,6-diaminoheptanedioate + 2-Oxoglutarate <=> N-Succinyl-2-L-amino-6-oxoheptanedioate + L-Glutamate (R04475, EC 2.6.1.17). Catalysed by acetylornithine/N-succinyldiaminopimelate aminotransferase: argD (MLAC_15510); N-succinyldiaminopimelate aminotransferase: MLAC_03410.
- cis-4-Carboxymethylenebut-2-en-4-olide <=> 2-Maleylacetate. cis-4-Carboxymethylenebut-2-en-4-olide + H2O <=> 2-Maleylacetate (R03893, EC 3.1.1.45). Catalysed by carboxymethylenebutenolidase: MLAC_20450, MLAC_26910.
- 1,2-Dichloroethane <=> 2-Chloroethanol. 1,2-Dichloroethane + H2O <=> 2-Chloroethanol + Hydrochloric acid (R05284, EC 3.8.1.5). Catalysed by haloalkane dehalogenase: dhmA2 (MLAC_17770), dhmA1 (MLAC_19510).
- Chloroacetaldehyde <=> Chloroacetic acid. Chloroacetaldehyde + NAD+ + H2O <=> Chloroacetic acid + NADH + H+ (R05286, EC 1.2.1.3). Catalysed by aldehyde dehydrogenase (NAD+): aldA, MLAC_07290, MLAC_08190, MLAC_39690, MLAC_40730.
- trans-1,3-Dichloropropene <=> trans-3-Chloro-2-propene-1-ol. trans-1,3-Dichloropropene + H2O <=> trans-3-Chloro-2-propene-1-ol + Hydrochloric acid (R05367, EC 3.8.1.5). Catalysed by haloalkane dehalogenase: dhmA2, dhmA1.
- trans-3-Chloro-2-propene-1-ol <=> trans-3-Chloroallyl aldehyde. trans-3-Chloro-2-propene-1-ol + NAD+ <=> trans-3-Chloroallyl aldehyde + NADH + H+ (R05233, EC 1.1.1.1). Catalysed by alcohol dehydrogenase: adh; S-(hydroxymethyl)glutathione dehydrogenase / alcohol dehydrogenase: adhB; alcohol dehydrogenase, propanol-preferring: adhA.
- trans-3-Chloroallyl aldehyde <=> trans-3-Chloroacrylic acid. trans-3-Chloroallyl aldehyde + H2O <=> trans-3-Chloroacrylic acid + 2 H+ (R05237, EC 1.2.1.3). Catalysed by aldehyde dehydrogenase (NAD+): aldA, MLAC_07290, MLAC_08190, MLAC_39690, MLAC_40730.
- cis-1,3-Dichloropropene <=> cis-3-Chloro-2-propene-1-ol. cis-1,3-Dichloropropene + H2O <=> cis-3-Chloro-2-propene-1-ol + Hydrochloric acid (R05368, EC 3.8.1.5). Catalysed by haloalkane dehalogenase: dhmA2, dhmA1.
- cis-3-Chloro-2-propene-1-ol <=> cis-3-Chloroallyl aldehyde. cis-3-Chloro-2-propene-1-ol + NAD+ <=> cis-3-Chloroallyl aldehyde + NADH + H+ (R05234, EC 1.1.1.1). Catalysed by alcohol dehydrogenase: adh; S-(hydroxymethyl)glutathione dehydrogenase / alcohol dehydrogenase: adhB; alcohol dehydrogenase, propanol-preferring: adhA.
- cis-3-Chloroallyl aldehyde <=> cis-3-Chloroacrylic acid. cis-3-Chloroallyl aldehyde + H2O <=> cis-3-Chloroacrylic acid + 2 H+ (R05238, EC 1.2.1.3). Catalysed by aldehyde dehydrogenase (NAD+): aldA, MLAC_07290, MLAC_08190, MLAC_39690, MLAC_40730.
- 1,3,4,6-Tetrachloro-1,4-cyclohexadiene <=> 2,4,5-Trichloro-2,5-cyclohexadiene-1-ol. 1,3,4,6-Tetrachloro-1,4-cyclohexadiene + H2O <=> 2,4,5-Trichloro-2,5-cyclohexadiene-1-ol + Hydrochloric acid (R05369, EC 3.8.1.5). Catalysed by haloalkane dehalogenase: dhmA2, dhmA1.
- 2,4,5-Trichloro-2,5-cyclohexadiene-1-ol <=> 2,5-Dichloro-2,5-cyclohexadiene-1,4-diol. 2,4,5-Trichloro-2,5-cyclohexadiene-1-ol + H2O <=> 2,5-Dichloro-2,5-cyclohexadiene-1,4-diol + Hydrochloric acid (R05370, EC 3.8.1.5). Catalysed by haloalkane dehalogenase: dhmA2, dhmA1.
- Hydroxylaminobenzene <=> 2-Aminophenol. 2-Aminophenol <=> Hydroxylaminobenzene (R05383, EC 5.4.4.1). Catalysed by (hydroxyamino)benzene mutase: MLAC_05410, hab (MLAC_30300).
- 2,4-Dichlorophenol <=> 3,5-Dichlorocatechol. 2,4-Dichlorophenol + Oxygen + NADPH + H+ <=> 3,5-Dichlorocatechol + NADP+ + H2O (R03997, EC 1.14.13.20). Catalysed by 2,4-dichlorophenol 6-monooxygenase: MLAC_15310.
- Benzoylacetyl-CoA <=> Benzoyl-CoA. Benzoylacetyl-CoA + CoA <=> Benzoyl-CoA + Acetyl-CoA (R05506, EC 2.3.1.16). Catalysed by acetyl-CoA acyltransferase: atoB, MLAC_02810, MLAC_07390, ltp1.
- 3-(2,3-Dihydroxyphenyl)propanoate <=> 2-Hydroxy-6-oxonona-2,4-diene-1,9-dioate. 3-(2,3-Dihydroxyphenyl)propanoate + Oxygen <=> 2-Hydroxy-6-oxonona-2,4-diene-1,9-dioate (R04376, EC 1.13.11.16). Catalysed by 2,3-dihydroxyphenylpropionate 1,2-dioxygenase: mhpB.
- 3-(3-Hydroxyphenyl)propanoic acid <=> 3-(2,3-Dihydroxyphenyl)propanoate. 3-(3-Hydroxyphenyl)propanoic acid + Oxygen + NADH + H+ <=> 3-(2,3-Dihydroxyphenyl)propanoate + H2O + NAD+ (R06786, EC 1.14.13.127). Catalysed by 3-(3-hydroxy-phenyl)propionate hydroxylase: mhpA, MLAC_29690.
- Phenylpropanoate <=> cis-3-(Carboxy-ethyl)-3,5-cyclo-hexadiene-1,2-diol. Phenylpropanoate + Oxygen + NADH + H+ <=> cis-3-(Carboxy-ethyl)-3,5-cyclo-hexadiene-1,2-diol + NAD+ (R06782, EC 1.14.12.19). Catalysed by 3-phenylpropionate/trans-cinnamate dioxygenase ferredoxin reductase component: MLAC_18120.
- 4-Chlorophenol <=> 4-Chlorocatechol. 4-Chlorophenol + Oxygen + NADPH + H+ <=> 4-Chlorocatechol + NADP+ + H2O (R05441, EC 1.14.13.20). Catalysed by 2,4-dichlorophenol 6-monooxygenase: MLAC_15310.
- cis-2-Chloro-4-carboxymethylenebut-2-en-1,4-olide <=> 2-Chloromaleylacetate. cis-2-Chloro-4-carboxymethylenebut-2-en-1,4-olide + H2O <=> 2-Chloromaleylacetate (R05511, EC 3.1.1.45). Catalysed by carboxymethylenebutenolidase: MLAC_20450, MLAC_26910.
- trans-4-Carboxymethylenebut-2-en-4-olide <=> 2-Maleylacetate. trans-4-Carboxymethylenebut-2-en-4-olide + H2O <=> 2-Maleylacetate (R06838, EC 3.1.1.45). Catalysed by carboxymethylenebutenolidase: MLAC_20450, MLAC_26910.
- Biuret <=> Urea-1-carboxylate. Biuret + H2O <=> Urea-1-carboxylate + Ammonia (R05563, EC 3.5.1.84). Catalysed by biuret amidohydrolase: MLAC_17290.
- (R)-Limonene <=> Limonene-1,2-epoxide. (R)-Limonene + NADH + Oxygen + H+ <=> Limonene-1,2-epoxide + NAD+ + H2O (R06398, EC 1.14.13.107). Catalysed by limonene 1,2-monooxygenase: MLAC_46780.
- Limonene-1,2-epoxide <=> Limonene-1,2-diol. Limonene-1,2-epoxide + H2O <=> Limonene-1,2-diol (R05784, EC 3.3.2.8). Catalysed by limonene-1,2-epoxide hydrolase: MLAC_19240, ephG (MLAC_26710).
- 2,5-Dichloro-carboxymethylenebut-2-en-4-olide <=> 2,5-Dichloro-4-oxohex-2-enedioate. 2,5-Dichloro-carboxymethylenebut-2-en-4-olide + H2O <=> 2,5-Dichloro-4-oxohex-2-enedioate (R06835, EC 3.1.1.45). Catalysed by carboxymethylenebutenolidase: MLAC_20450, MLAC_26910.
- 4'-Hydroxyacetophenone <=> 4-Hydroxyphenyl acetate. 4'-Hydroxyacetophenone + NADPH + H+ + Oxygen <=> 4-Hydroxyphenyl acetate + NADP+ + H2O (R06892, EC 1.14.13.84). Catalysed by 4-hydroxyacetophenone monooxygenase: MLAC_18560.
- 1-Hydroxymethylnaphthalene <=> 1-Naphthaldehyde. 1-Hydroxymethylnaphthalene + NAD+ <=> 1-Naphthaldehyde + NADH + H+ (R06917, EC 1.1.1.1). Catalysed by alcohol dehydrogenase: adh; S-(hydroxymethyl)glutathione dehydrogenase / alcohol dehydrogenase: adhB; alcohol dehydrogenase, propanol-preferring: adhA.
- (2-Naphthyl)methanol <=> 2-Naphthaldehyde. (2-Naphthyl)methanol + NAD+ <=> 2-Naphthaldehyde + NADH + H+ (R06927, EC 1.1.1.1). Catalysed by alcohol dehydrogenase: adh; S-(hydroxymethyl)glutathione dehydrogenase / alcohol dehydrogenase: adhB; alcohol dehydrogenase, propanol-preferring: adhA.
- 2-Phenylacetamide <=> Phenylacetic acid. 2-Phenylacetamide + H2O <=> Phenylacetic acid + Ammonia (R02540, EC 3.5.1.4). Catalysed by amidase: MLAC_01930, amiB2, amiA2, amiC, MLAC_35820.
- beta-1,2,3,4,5,6-Hexachlorocyclohexane <=> beta-2,3,4,5,6-Pentachlorocyclohexanol. beta-1,2,3,4,5,6-Hexachlorocyclohexane + H2O <=> beta-2,3,4,5,6-Pentachlorocyclohexanol + Hydrochloric acid (R07669, EC 3.8.1.5). Catalysed by haloalkane dehalogenase: dhmA2, dhmA1.
- beta-2,3,4,5,6-Pentachlorocyclohexanol <=> beta-2,3,5,6-Tetrachloro-1,4-cyclohexanediol. beta-2,3,4,5,6-Pentachlorocyclohexanol + H2O <=> beta-2,3,5,6-Tetrachloro-1,4-cyclohexanediol + Hydrochloric acid (R07670, EC 3.8.1.5). Catalysed by haloalkane dehalogenase: dhmA2, dhmA1.
- Benzamide <=> Benzoate. Benzamide + H2O <=> Benzoate + Ammonia (R05590, EC 3.5.1.4). Catalysed by amidase: MLAC_01930, amiB2, amiA2, amiC, MLAC_35820.
- 2,4-Diamino-6-nitrotoluene <=> 4-Acetamido-2-amino-6-nitrotoluene. 2,4-Diamino-6-nitrotoluene + Acetyl-CoA <=> 4-Acetamido-2-amino-6-nitrotoluene + CoA (R08036, EC 2.3.1.5). Catalysed by arylamine N-acetyltransferase: nat (MLAC_47380).
- 5-Fluoromuconolactone <=> 2-Maleylacetate. 5-Fluoromuconolactone + H2O <=> 2-Maleylacetate + Hydrofluoric acid (R08120, EC 3.1.1.45). Catalysed by carboxymethylenebutenolidase: MLAC_20450, MLAC_26910.
- 4-Fluoromuconolactone <=> 2-Maleylacetate. 4-Fluoromuconolactone + H2O <=> 2-Maleylacetate + Hydrofluoric acid (R08121, EC 3.1.1.45). Catalysed by carboxymethylenebutenolidase: MLAC_20450, MLAC_26910.
- 2,3,5-Trichlorodienelactone <=> 2,3,5-Trichloromaleylacetate. 2,3,5-Trichlorodienelactone + H2O <=> 2,3,5-Trichloromaleylacetate (R09136, EC 3.1.1.45). Catalysed by carboxymethylenebutenolidase: MLAC_20450, MLAC_26910.
- 3-Chloro-2-methyldienelactone <=> 3-Chloro-2-methylmaleylacetate. 3-Chloro-2-methyldienelactone + H2O <=> 3-Chloro-2-methylmaleylacetate (R09220, EC 3.1.1.45). Catalysed by carboxymethylenebutenolidase: MLAC_20450, MLAC_26910.
- 2-Chloro-5-methyl-cis-dienelactone <=> 2-Chloro-5-methylmaleylacetate. 2-Chloro-5-methyl-cis-dienelactone + H2O <=> 2-Chloro-5-methylmaleylacetate (R09222, EC 3.1.1.45). Catalysed by carboxymethylenebutenolidase: MLAC_20450, MLAC_26910.
- (S)-Limonene <=> (4S)-Limonene-1,2-epoxide. (S)-Limonene + NADH + H+ + Oxygen <=> (4S)-Limonene-1,2-epoxide + NAD+ + H2O (R09385, EC 1.14.13.107). Catalysed by limonene 1,2-monooxygenase: MLAC_46780.
- (4S)-Limonene-1,2-epoxide <=> (1R,2R,4S)-Limonene-1,2-diol. (4S)-Limonene-1,2-epoxide + H2O <=> (1R,2R,4S)-Limonene-1,2-diol (R09387, EC 3.3.2.8). Catalysed by limonene-1,2-epoxide hydrolase: MLAC_19240, ephG.
- (S)-Limonene <=> (4S)-Limonene-1,2-epoxide. (S)-Limonene + NADPH + Oxygen + H+ <=> (4S)-Limonene-1,2-epoxide + NADP+ + H2O (R09389, EC 1.14.13.107). Catalysed by limonene 1,2-monooxygenase: MLAC_46780.
- (R)-Limonene <=> Limonene-1,2-epoxide. (R)-Limonene + NADPH + Oxygen + H+ <=> Limonene-1,2-epoxide + NADP+ + H2O (R09393, EC 1.14.13.107). Catalysed by limonene 1,2-monooxygenase: MLAC_46780.
- Cholesterol <=> Cholest-4-en-3-one. Cholesterol + NAD+ <=> Cholest-4-en-3-one + NADH + H+ (R09920, EC 1.1.1.145, 5.3.3.1). Catalysed by 3beta-hydroxy-Delta5-steroid dehydrogenase / steroid Delta-isomerase: MLAC_06830.
- 5alpha-Androstane-3,17-dione <=> Androstenedione. 5alpha-Androstane-3,17-dione + Acceptor <=> Androstenedione + Reduced acceptor (R01834, EC 1.3.99.5). Catalysed by 3-oxo-5alpha-steroid 4-dehydrogenase: MLAC_17620, MLAC_19640.
- 5-Androstene-3,17-dione <=> Androstenedione (R09955, EC 5.3.3.1). Catalysed by steroid Delta-isomerase: MLAC_00870.
- 3,24-Dioxocholest-4-en-26-oyl-CoA <=> 3-Oxochol-4-en-24-oyl-CoA. 3,24-Dioxocholest-4-en-26-oyl-CoA + CoA <=> 3-Oxochol-4-en-24-oyl-CoA + Propanoyl-CoA (R13467, EC 2.3.1.16). Catalysed by acetyl-CoA acyltransferase: atoB, MLAC_02810, MLAC_07390, ltp1.
- 3-Oxochol-4-en-24-oyl-CoA <=> 3-Oxochol-4,22-dien-24-oyl-CoA. 3-Oxochol-4-en-24-oyl-CoA + Acceptor <=> 3-Oxochol-4,22-dien-24-oyl-CoA + Reduced acceptor (R13468, EC 1.3.99.-). Catalysed by 3-oxochol-4-en-24-oyl-CoA dehydrogenase: fadE34 (MLAC_47190).
- 3,22-Dioxochol-4-en-24-oyl-CoA <=> 3-Oxopregnene-20-carboxyl-CoA. 3,22-Dioxochol-4-en-24-oyl-CoA + CoA <=> 3-Oxopregnene-20-carboxyl-CoA + Acetyl-CoA (R13471, EC 2.3.1.16). Catalysed by acetyl-CoA acyltransferase: atoB, MLAC_02810, MLAC_07390, ltp1.
- 17-Hydroxy-3-oxo-4-pregnene-20-carboxyl-CoA <=> Androstenedione. 17-Hydroxy-3-oxo-4-pregnene-20-carboxyl-CoA <=> Androstenedione + Propanoyl-CoA (R13474, EC 4.1.3.-). Catalysed by 17-hydroxy-3-oxo-4-pregnene-20-carboxyl-CoA lyase: ltp2 (MLAC_47680).
- 3-[(3aS,4S,5R,7aS)-5-Hydroxy-7a-methyl-1-oxooctahydro-1H-inden-4-yl]-3-oxopropanoyl-CoA <=> (3aS,4S,5R,7aS)-5-Hydroxy-7a-methyl-1-oxooctahydro-1H-indene-4-carboxyl-CoA + Acetyl-CoA. 3-[(3aS,4S,5R,7aS)-5-Hydroxy-7a-methyl-1-oxooctahydro-1H-inden-4-yl]-3-oxopropanoyl-CoA + CoA <=> (3aS,4S,5R,7aS)-5-Hydroxy-7a-methyl-1-oxooctahydro-1H-indene-4-carboxyl-CoA + Acetyl-CoA (R13479, EC 2.3.1.16). Catalysed by acetyl-CoA acyltransferase: atoB, MLAC_02810, MLAC_07390, ltp1.
- 9-Carboxy-6-methyl-3,7-dioxononanoyl-CoA <=> 7-Carboxy-4-methyl-5-oxoheptanoyl-CoA. 9-Carboxy-6-methyl-3,7-dioxononanoyl-CoA + CoA <=> 7-Carboxy-4-methyl-5-oxoheptanoyl-CoA + Acetyl-CoA (R13483, EC 2.3.1.16). Catalysed by acetyl-CoA acyltransferase: atoB, MLAC_02810, MLAC_07390, ltp1.

## Other genes on the map
- far (MLAC_03380): fatty-acid-CoA racemase [K01796; EC 5.1.99.4]
- mcr (MLAC_07480): alpha-methylacyl-CoA racemase [K01796; EC 5.1.99.4]
- fadE28 (MLAC_47640): 3-oxo-4-pregnene-20-carboxyl-CoA dehydrogenase alpha subunit [K22821; EC 1.3.99.-]
- fadE29 (MLAC_47650): 3-oxo-4-pregnene-20-carboxyl-CoA dehydrogenase beta subunit [K22822; EC 1.3.99.-]
- fadE33 (MLAC_47400): 5OH-HIP-CoA dehydrogenase [K28221; EC 1.3.99.-]
- echA20 (MLAC_47570): HIEC-CoA hydrolase [K28227; EC 4.1.-.-]
- fadE31 (MLAC_47420): acyl-CoA dehydrogenase [K28230; EC 1.3.99.-]
- MLAC_00530: enoyl-CoA hydratase [K28232; EC 4.2.1.-]
- echA13 (MLAC_19140): enoyl-CoA hydratase [K28232; EC 4.2.1.-]

The pathway described above: Microbial metabolism in diverse environments - Mycobacterium lacus
KEGG pathway mlj01120

## Modules complete in this genome
- Pentose phosphate pathway (Pentose phosphate cycle) (M00004)
- Pentose phosphate pathway, oxidative phase, glucose-6P => ribulose-5P (M00006)
- Pentose phosphate pathway, non-oxidative phase, fructose-6P => ribose-5P (M00007)
- Assimilatory sulfate reduction, sulfate => H2S (M00176)
- Trans-cinnamate degradation, trans-cinnamate => acetyl-CoA (M00545)
- Dissimilatory nitrate reduction, nitrate => ammonia (M00530)
- Phosphate acetyltransferase-acetate kinase pathway, acetyl-CoA => acetate (M00579)
- CAM (Crassulacean acid metabolism), dark (M00168)
- Methylcitrate cycle (M00982)

## Related pathways
- Glycolysis / Gluconeogenesis; Citrate cycle (TCA cycle); Pentose phosphate pathway; Fructose and mannose metabolism; Ascorbate and aldarate metabolism; Purine metabolism; Glycine, serine and threonine metabolism; Lysine biosynthesis; Lysine degradation; Tyrosine metabolism; Phenylalanine metabolism; Chlorocyclohexane and chlorobenzene degradation; Benzoate degradation; Fluorobenzoate degradation; Inositol phosphate metabolism; Pyruvate metabolism; Dioxin degradation; Xylene degradation; Toluene degradation; Chloroalkane and chloroalkene degradation; Naphthalene degradation; Aminobenzoate degradation; Glyoxylate and dicarboxylate metabolism; Styrene degradation; Methane metabolism; Carbon fixation by Calvin cycle; Other carbon fixation pathways; Vitamin B6 metabolism; Nicotinate and nicotinamide metabolism; Atrazine degradation; Limonene degradation; Pinene, camphor and geraniol degradation; Nitrogen metabolism; Sulfur metabolism; Caprolactam degradation; Steroid degradation
